# Cardiolipin Biosynthesis CL(8:0/12:0/16:0/a-17:0) (SMP0668087)

Organism: Rattus norvegicus
Category: Metabolite Pathway / Metabolic
Propagated by homology from SMP0227111

## Summary
Cardiolipin (CL) is an important component of the inner mitochondrial membrane where it constitutes about 20% of the total lipid composition. It is essential for the optimal function of numerous enzymes that are involved in mitochondrial energy metabolism (Wikipedia). Cardiolipin biosynthesis occurs mainly in the mitochondria, but there also exists an alternative synthesis route for CDP-diacylglycerol that takes place in the endoplasmic reticulum. This second route may supplement this pathway. All membrane-localized enzymes are coloured dark green in the image. First, dihydroxyacetone phosphate (or glycerone phosphate) from glycolysis is used by the cytosolic enzyme glycerol-3-phosphate dehydrogenase [NAD(+)] to synthesize sn-glycerol 3-phosphate. Second, the mitochondrial outer membrane enzyme glycerol-3-phosphate acyltransferase esterifies an acyl-group to the sn-1 position of sn-glycerol 3-phosphate to form 1-acyl-sn-glycerol 3-phosphate (lysophosphatidic acid or LPA). Third, the enzyme 1-acyl-sn-glycerol-3-phosphate acyltransferase converts LPA into phosphatidic acid (PA or 1,2-diacyl-sn-glycerol 3-phosphate) by esterifying an acyl-group to the sn-2 position of the glycerol backbone. PA is then transferred to the inner mitochondrial membrane to continue cardiolipin synthesis. Fourth, magnesium-dependent phosphatidate cytidylyltransferase catalyzes the conversion of PA into CDP-diacylglycerol. Fifth, CDP-diacylglycerol--glycerol-3-phosphate 3-phosphatidyltransferase synthesizes phosphatidylglycerophosphate (PGP). Sixth, phosphatidylglycerophosphatase and protein-tyrosine phosphatase dephosphorylates PGP to form phosphatidylglycerol (PG). Last, cardiolipin synthase catalyzes the synthesis of cardiolipin by transferring a phosphatidyl group from a second CDP-diacylglycerol to PG. It requires a divalent metal cation cofactor.

## References
PMID 15057822, PMID 22673903, PMID 15489334, PMID 15632090